Organism: Saccharomyces cerevisiae
Category: Metabolite Pathway / Metabolic

Summary
The biosynthesis of cardiolipin (CL) begins in the endoplasmic reticulum. Glycerone phosphate interacts with an NADPH resulting in the release of NADP and glycerol 3-phosphate. Glycerol 3-phosphate reacts with glycerol-3-phosphate O-acyltransferase resulting in the release of 1-acyl-sn-glycerol 3-phosphate (lysophosphatidic acid or LysoPA). The resulting compound reacts with an acyl-CoA via lysophosphatidate acyltransferase, resulting in the release of a phosphatidic acid (PA or 1,2-diacyl-sn-glycerol 3-phosphate). Phosphatidic acid is transported to the mitochondrial outer membrane. Once in, it gets transported into the mitochondrial inner membrane. The phosphatidic acid reacts with cytidine triphosphate through a phosphatidate cytidyltransferase resulting in the release of a CDP-diacylglycerol (CDP-DG). The resulting compound reacts with a glycerol 3-phosphate through a CDP-diacylglycerol-glycerol-3-phosphate 3-phosphatidyltransferase resulting in the release of cytidine monophosphate and phosphatidylglycerophosphate (PGP). PGP reacts with phosphatidylglycerophosphatase GEP4 resulting in the release of phosphatidylglycerol (PG). PG reacts with a CDP-DG through a cardiolipin synthase resulting in the release of CL and cytidine monophosphate. Cardiolipin remodelling begins with the removal of an acyl chain to form 1-monolysocardiolipin (1-MLCL) via the lipase Cld1p. This is followed by the enzyme Taz1p transferring an acyl chain from a phospholipid (e.g. phosphatidylcholine) to reform cardiolipin.

Reactions and transport
1. Hydrogen Ion + Glycerone phosphate + NADPH => NADP + Glycerol 3-phosphate
2. (2E)-Hexadecenoyl-CoA + Glycerol 3-phosphate => Coenzyme A + 1-palmitoylglycerol 3-phosphate; catalyst: Glycerol-3-phosphate O-acyltransferase (GPT2, SCT1)
3. Palmityl-CoA + 1-palmitoylglycerol 3-phosphate => Coenzyme A + PA(12:0/15:1(11Z)); catalyst: oleoyl-CoA: lysophosphatidate acyltransferase (LOA1, ALE1, TGL4, SLC1, TGL5)
4. Transport: PA(12:0/15:1(11Z)) [Mitochondrial Outer Membrane] => PA(12:0/15:1(11Z)) [Inner Membrane]; transporter: Ups1/Mdm35p heterodimer (UPS1, MDM35)
5. Transport: PA(12:0/15:1(11Z)) [Endoplasmic Reticulum] => PA(12:0/15:1(11Z)) [Mitochondrial Outer Membrane]; transporter: ERMES COMPLEX (MMM1, MDM12, MDM10, MDM34)
6. Cytidine triphosphate + Hydrogen Ion + PA(12:0/15:1(11Z)) => CDP-DG(12:0/15:1(11Z)) + Pyrophosphate; catalyst: Phosphatidate cytidylyltransferase (CDS1, TAM41); EC 2.7.7.41
7. CDP-DG(12:0/15:1(11Z)) + Glycerol 3-phosphate => Cytidine monophosphate + PGP(16:0/16:0) + Hydrogen Ion; catalyst: CDP-diacylglycerol--glycerol-3-phosphate 3-phosphatidyltransferase (PGS1); EC 2.7.8.5
8. Water + PGP(16:0/16:0) => PG(16:0/16:0) + Phosphate; catalyst: Phosphatidylglycerophosphatase GEP4, mitochondrial (GEP4); EC 3.1.3.27
9. PG(16:0/16:0) + CDP-DG(16:1(11Z)/23:1(11Z)) => Cytidine monophosphate + Hydrogen Ion + CL(12:0/15:1(11Z)/16:1(11Z)/23:1(11Z)); catalyst: Cardiolipin synthase (CMP-forming) (CRD1); EC 2.7.8.41
10. CL(12:0/15:1(11Z)/16:1(11Z)/23:1(11Z)) => CL(12:0/15:1(11Z)/16:1(11Z)/23:1(11Z)) (the change is not specified)
11. CL(12:0/15:1(11Z)/16:1(11Z)/23:1(11Z)) => 1-MLCL(0:0/16:0/16:0/16:0); catalyst: lipase Cldp1 (CENPK1137D_3078)
12. 1-MLCL(0:0/16:0/16:0/16:0) => 2-MLCL(16:0/16:0/16:0/0:0)
13. 2-MLCL(16:0/16:0/16:0/0:0) => 2-MLCL(16:0/16:0/16:0/0:0) (the change is not specified)
14. 2-MLCL(16:0/16:0/16:0/0:0) => CL(12:0/15:1(11Z)/16:1(11Z)/23:1(11Z)); catalyst: transacylase Taz1p (CENPK1137D_1833)

Proteins
Glycerol-3-phosphate O-acyltransferase 2 (GPT2, P36148); Glycerol-3-phosphate O-acyltransferase 1 (SCT1, P32784); acyl-CoA:lyso-phospholipid acyltransferase (ALE1, Q08548); Probable 1-acyl-sn-glycerol-3-phosphate acyltransferase (SLC1, P33333); Lipase 4 (TGL4, P36165); Lysophosphatidic acid:oleoyl-CoA acyltransferase 1 (LOA1, Q06508); Lipase 5 (TGL5, Q12043); CDP-diacylglycerol--glycerol-3-phosphate 3-phosphatidyltransferase (PGS1, P25578); Phosphatidate cytidylyltransferase, mitochondrial (TAM41, P53230); Phosphatidylglycerophosphatase GEP4, mitochondrial (GEP4, P38812); Protein UPS1, mitochondrial (UPS1, Q05776); Mitochondrial distribution and morphology protein 34 (MDM34, P53083); Phosphatidate cytidylyltransferase (CDS1, P38221); Mitochondrial distribution and morphology protein 35 (MDM35, O60200); Maintenance of mitochondrial morphology protein 1 (MMM1, P41800); Mitochondrial distribution and morphology protein 10 (MDM10, P18409); Mitochondrial distribution and morphology protein 12 (MDM12, Q92328); Cardiolipin synthase (CMP-forming) (CRD1, Q07560); lipase Cldp1 (CENPK1137D_3078, N1P9W4); transacylase Taz1p (CENPK1137D_1833, N1NWI7)

Metabolites
(2E)-Hexadecenoyl-CoA; 1-MLCL(0:0/16:0/16:0/16:0); 1-palmitoylglycerol 3-phosphate; 2-MLCL(16:0/16:0/16:0/0:0); CDP-DG(12:0/15:1(11Z)); CDP-DG(16:1(11Z)/23:1(11Z)); CL(12:0/15:1(11Z)/16:1(11Z)/23:1(11Z)); Coenzyme A; Cytidine monophosphate; Cytidine triphosphate; Glycerol 3-phosphate; Glycerone phosphate; Hydrogen Ion; NADP; NADPH; PA(12:0/15:1(11Z)); PG(16:0/16:0); PGP(16:0/16:0); Palmityl-CoA; Phosphate; Pyrophosphate; Water

References
PMID 8196651, PMID 7961476, PMID 15210723, PMID 7476212, PMID 8789261, PMID 9169874, PMID 11544256, PMID 8196765, PMID 24374639, PMID 7608137, PMID 1332308, PMID 8972579, PMID 8203164

Pathway: Cardiolipin Biosynthesis CL(12:0/15:1(11Z)/16:1(11Z)/23:1(11Z)) (SMP0006181, PW006979)